bin34.mdl (vicru93/Community-scale-metabolic-modelling-in-AD): Phenylalanine, tyrosine and tryptophan biosynthesis
Organism: an organism or community that the file does not name
14 reactions and 32 genes.
The model file names no subsystems; reactions are grouped by the subsystem or pathway that their identifiers have in BiGG, VMH, KEGG or MetaCyc, so a group may be only a fragment of its pathway.

reaction | equation | compartment | EC | gene rule | PMID
rxn01739_c0: ATP:shikimate 3-phosphotransferase | ATP + Shikimate -> ADP + H+ + 3-phosphoshikimate | cytosol | 2.7.1.71 | bin34.fa_assembly.RAST.CDS.377 and bin34.fa_assembly.RAST.CDS.377_mRNA | -
rxn01255_c0: 5-O-(1-Carboxyvinyl)-3-phosphoshikimate phosphate-lyase (chorismate-forming) | 5-O--1-Carboxyvinyl-3-phosphoshikimate -> Phosphate + Chorismate | cytosol | 4.2.3.5 | bin34.fa_assembly.RAST.CDS.1171_mRNA and bin34.fa_assembly.RAST.CDS.1171 | -
rxn00727_c0: Chorismate pyruvate-lyase (amino-accepting) | L-Glutamine + Chorismate -> Pyruvate + L-Glutamate + H+ + Anthranilate | cytosol | 4.1.3.27 | bin34.fa_assembly.RAST.CDS.1557_mRNA and bin34.fa_assembly.RAST.CDS.1558 and bin34.fa_assembly.RAST.CDS.1557 and bin34.fa_assembly.RAST.CDS.1558_mRNA | -
rxn00791_c0: N-(5-Phospho-D-ribosyl)anthranilate:pyrophosphate phosphoribosyl-transferase | Anthranilate + PRPP -> PPi + H+ + N-5-phosphoribosyl-anthranilate | cytosol | 2.4.2.18 | bin34.fa_assembly.RAST.CDS.743 and bin34.fa_assembly.RAST.CDS.743_mRNA and bin34.fa_assembly.RAST.CDS.1552 and bin34.fa_assembly.RAST.CDS.1552_mRNA | -
rxn02508_c0: N-(5-Phospho-beta-D-ribosyl)anthranilate ketol-isomerase | N-5-phosphoribosyl-anthranilate <-> 1-(2-carboxyphenylamino)-1-deoxyribulose 5-phosphate | cytosol | 5.3.1.24 | bin34.fa_assembly.RAST.CDS.429_mRNA and bin34.fa_assembly.RAST.CDS.429 and bin34.fa_assembly.RAST.CDS.1555 and bin34.fa_assembly.RAST.CDS.1555_mRNA | -
rxn02507_c0: 1-(2-Carboxyphenylamino)-1-deoxy-D-ribulose-5-phosphate carboxy-lyase(cyclizing) | H+ + 1-(2-carboxyphenylamino)-1-deoxyribulose 5-phosphate -> H2O + CO2 + Indoleglycerol phosphate | cytosol | 4.1.1.48 | bin34.fa_assembly.RAST.CDS.1556_mRNA and bin34.fa_assembly.RAST.CDS.1556 and bin34.fa_assembly.RAST.CDS.428 and bin34.fa_assembly.RAST.CDS.428_mRNA | -
rxn01682_c0: (1S,2R)-1-C-(indol-3-yl)glycerol 3-phosphate D-glyceraldehyde-3-phosphate-lyase | Indoleglycerol phosphate <-> Glyceraldehyde3-phosphate + indol | cytosol | 4.1.2.8, 4.2.1.20 | bin34.fa_assembly.RAST.CDS.1553_mRNA and bin34.fa_assembly.RAST.CDS.1553 and bin34.fa_assembly.RAST.CDS.1554 and bin34.fa_assembly.RAST.CDS.431 and bin34.fa_assembly.RAST.CDS.430 and bin34.fa_assembly.RAST.CDS.1554_mRNA and bin34.fa_assembly.RAST.CDS.430_mRNA and bin34.fa_assembly.RAST.CDS.431_mRNA | -
rxn00474_c0: L-serine hydro-lyase (adding indole; L-tryptophan-forming) | L-Serine + indol -> H2O + L-Tryptophan | cytosol | 4.2.1.122, 4.2.1.20 | bin34.fa_assembly.RAST.CDS.1553_mRNA and bin34.fa_assembly.RAST.CDS.1553 and bin34.fa_assembly.RAST.CDS.1554 and bin34.fa_assembly.RAST.CDS.431 and bin34.fa_assembly.RAST.CDS.430 and bin34.fa_assembly.RAST.CDS.1554_mRNA and bin34.fa_assembly.RAST.CDS.430_mRNA and bin34.fa_assembly.RAST.CDS.431_mRNA | -
rxn01256_c0: Chorismate pyruvatemutase | Chorismate -> Prephenate | cytosol | 5.4.99.5 | (bin34.fa_assembly.RAST.CDS.875 and bin34.fa_assembly.RAST.CDS.875_mRNA) or bin34.fa_assembly.RAST.CDS.92 | -
rxn01268_c0: Prephenate:NAD+ oxidoreductase(decarboxylating) | NAD + Prephenate -> NADH + CO2 + p-hydroxyphenylpyruvate | cytosol | 1.3.1.12 | bin34.fa_assembly.RAST.CDS.1118 | -
rxn01269_c0: Prephenate:NADP+ oxidoreductase(decarboxylating) | NADP + Prephenate -> NADPH + CO2 + p-hydroxyphenylpyruvate | cytosol | 1.3.1.13 | bin34.fa_assembly.RAST.CDS.1118 | -
rxn01000_c0: prephenate hydro-lyase (decarboxylating; phenylpyruvate-forming) | H+ + Prephenate -> H2O + CO2 + Phenylpyruvate | cytosol | 4.2.1.91, 4.2.1.51 | (bin34.fa_assembly.RAST.CDS.875 and bin34.fa_assembly.RAST.CDS.875_mRNA) or bin34.fa_assembly.RAST.CDS.92 | -
rxn00726_c0: chorismate pyruvate-lyase (amino-accepting; anthranilate-forming) | NH3 + Chorismate -> H2O + Pyruvate + H+ + Anthranilate | cytosol | 4.1.3.27 | bin34.fa_assembly.RAST.CDS.1557_mRNA and bin34.fa_assembly.RAST.CDS.1558 and bin34.fa_assembly.RAST.CDS.1557 and bin34.fa_assembly.RAST.CDS.1558_mRNA | -
rxn01332_c0: Phosphoenolpyruvate:D-erythrose-4-phosphate C-(1-carboxyvinyl)transferase (phosphate hydrolysing, 2-carboxy-2-oxoethyl-forming) | H2O + Phosphoenolpyruvate + D-Erythrose4-phosphate -> Phosphate + DAHP | cytosol | 2.5.1.54, 4.1.2.15 | bin34.fa_assembly.RAST.CDS.92 | -